Cardiolipin Biosynthesis CL(20:5(5Z,8Z,11Z,14Z,17Z)/18:2(9Z,12Z)/16:1(9Z)/18:2(9Z,12Z)) (SMP0243071)

Organism: Homo sapiens
Category: Metabolite Pathway / Metabolic

Summary:
Cardiolipin (CL) is an important component of the inner mitochondrial membrane where it constitutes about 20% of the total lipid composition. It is essential for the optimal function of numerous enzymes that are involved in mitochondrial energy metabolism (Wikipedia). Cardiolipin biosynthesis occurs mainly in the mitochondria, but there also exists an alternative synthesis route for CDP-diacylglycerol that takes place in the endoplasmic reticulum. This second route may supplement this pathway. All membrane-localized enzymes are coloured dark green in the image. First, dihydroxyacetone phosphate (or glycerone phosphate) from glycolysis is used by the cytosolic enzyme glycerol-3-phosphate dehydrogenase [NAD(+)] to synthesize sn-glycerol 3-phosphate. Second, the mitochondrial outer membrane enzyme glycerol-3-phosphate acyltransferase esterifies an acyl-group to the sn-1 position of sn-glycerol 3-phosphate to form 1-acyl-sn-glycerol 3-phosphate (lysophosphatidic acid or LPA). Third, the enzyme 1-acyl-sn-glycerol-3-phosphate acyltransferase converts LPA into phosphatidic acid (PA or 1,2-diacyl-sn-glycerol 3-phosphate) by esterifying an acyl-group to the sn-2 position of the glycerol backbone. PA is then transferred to the inner mitochondrial membrane to continue cardiolipin synthesis. Fourth, magnesium-dependent phosphatidate cytidylyltransferase catalyzes the conversion of PA into CDP-diacylglycerol. Fifth, CDP-diacylglycerol--glycerol-3-phosphate 3-phosphatidyltransferase synthesizes phosphatidylglycerophosphate (PGP). Sixth, phosphatidylglycerophosphatase and protein-tyrosine phosphatase dephosphorylates PGP to form phosphatidylglycerol (PG). Last, cardiolipin synthase catalyzes the synthesis of cardiolipin by transferring a phosphatidyl group from a second CDP-diacylglycerol to PG. It requires a divalent metal cation cofactor.

Reactions among these elements:
1. Dihydroxyacetone phosphate + NADH => Glycerol 3-phosphate + NAD; catalyst: Glycerol-3-phosphate dehydrogenase [NAD(+)], cytoplasmic (GPD1)
2. Eicosapentaenoyl-CoA + Glycerol 3-phosphate => Coenzyme A + LysoPA(20:5(5Z,8Z,11Z,14Z,17Z)/0:0); catalyst: Glycerol-3-phosphate acyltransferase (GPAM)

Proteins:
Glycerol-3-phosphate dehydrogenase [NAD(+)], cytoplasmic (GPD1, P21695); 1-Acyl-sn-glycerol-3-phosphate acyltransferase epsilon (AGPAT5, Q9NUQ2); Phosphatidate cytidylyltransferase 2 (CDS2, O95674); CDP-diacylglycerol--glycerol-3-phosphate 3-phosphatidyltransferase, mitochondrial (PGS1, Q32NB8); Phosphatidylglycerophosphatase and protein-tyrosine phosphatase 1 (PTPMT1, Q8WUK0); Cardiolipin synthase (CRLS1, Q9UJA2)

Metabolites:
CDP-DG(16:1(9Z)/18:2(9Z,12Z)); Cytidine monophosphate; Cytidine triphosphate; Dihydroxyacetone phosphate; Eicosapentaenoyl-CoA; Glycerol 3-phosphate; Linoleoyl-CoA; LysoPA(20:5(5Z,8Z,11Z,14Z,17Z)/0:0); NAD; NADH; PA(20:5(5Z,8Z,11Z,14Z,17Z)/18:2(9Z,12Z)); PG(16:0/16:0)

References:
PMID 16678169, PMID 21173190, PMID 22409430, PMID 18238778, PMID 16460752, PMID 24549054, PMID 7772607, PMID 14702039, PMID 17974005